A KEGG organism pathway
Organism: Methanobacterium congolense (Prokaryotes > Archaea > Methanobacteriota > Methanobacterium)
Derived from the reference map by orthology, which does not show that the pathway is active here.

## Reaction sequence 1
Step 1: 2-Oxoglutarate + Acetyl-CoA => (R)-2-Hydroxybutane-1,2,4-tricarboxylate. Acetyl-CoA + H2O + 2-Oxoglutarate <=> (R)-2-Hydroxybutane-1,2,4-tricarboxylate + CoA (R00271, EC 2.3.3.14). Catalysed by methanogen homocitrate synthase: aksA (MCBB_0566).
Step 2: (R)-2-Hydroxybutane-1,2,4-tricarboxylate => (Z)-But-1-ene-1,2,4-tricarboxylate. (R)-2-Hydroxybutane-1,2,4-tricarboxylate <=> (Z)-But-1-ene-1,2,4-tricarboxylate + H2O (R03444, EC 4.2.1.114). Catalysed by methanogen homoaconitase large subunit: hacA (MCBB_0567); methanogen homoaconitase small subunit: hacB (MCBB_0707).
Step 3: (Z)-But-1-ene-1,2,4-tricarboxylate => Homoisocitrate. Homoisocitrate <=> (Z)-But-1-ene-1,2,4-tricarboxylate + H2O (R04371, EC 4.2.1.114). Catalysed by methanogen homoaconitase large subunit: hacA; methanogen homoaconitase small subunit: hacB.
* Alternative to steps 2-3: (R)-2-Hydroxybutane-1,2,4-tricarboxylate <=> Homoisocitrate (R09720, EC 4.2.1.114). Catalysed by methanogen homoaconitase large subunit: hacA; methanogen homoaconitase small subunit: hacB.
Step 4: Homoisocitrate => 2-Oxoadipate. Homoisocitrate + NAD+ <=> 2-Oxoadipate + CO2 + NADH + H+ (R01934, EC 1.1.1.87). Catalysed by methanogen homoisocitrate dehydrogenase: leuB1 (MCBB_1645).
Step 5: 2-Oxoadipate + Acetyl-CoA => (R)-(Homo)2-citrate. 2-Oxoadipate + Acetyl-CoA + H2O <=> (R)-(Homo)2-citrate + CoA (R08331, EC 2.3.3.-). Catalysed by methanogen homocitrate synthase: aksA.
Step 6: (R)-(Homo)2-citrate => cis-(Homo)2-aconitate. (R)-(Homo)2-citrate <=> cis-(Homo)2-aconitate + H2O (R10392, EC 4.2.1.114). Catalysed by methanogen homoaconitase large subunit: hacA; methanogen homoaconitase small subunit: hacB.
Step 7: cis-(Homo)2-aconitate => (-)-threo-Iso(homo)2-citrate. cis-(Homo)2-aconitate + H2O <=> (-)-threo-Iso(homo)2-citrate (R10393, EC 4.2.1.114). Catalysed by methanogen homoaconitase large subunit: hacA; methanogen homoaconitase small subunit: hacB.
* Alternative to steps 6-7: (R)-(Homo)2-citrate <=> (-)-threo-Iso(homo)2-citrate (R10391, EC 4.2.1.114). Catalysed by methanogen homoaconitase large subunit: hacA; methanogen homoaconitase small subunit: hacB.
Step 8: (-)-threo-Iso(homo)2-citrate => 2-Oxopimelate. (-)-threo-Iso(homo)2-citrate + NAD+ <=> 2-Oxopimelate + CO2 + NADH + H+ (R08214, EC 1.1.1.-). Catalysed by methanogen homoisocitrate dehydrogenase: leuB1.
Step 9: 2-Oxopimelate + Acetyl-CoA => (R)-(Homo)3-citrate. 2-Oxopimelate + Acetyl-CoA + H2O <=> (R)-(Homo)3-citrate + CoA (R08332, EC 2.3.3.-). Catalysed by methanogen homocitrate synthase: aksA.
Step 10: (R)-(Homo)3-citrate => cis-(Homo)3-aconitate. (R)-(Homo)3-citrate <=> cis-(Homo)3-aconitate + H2O (R10395, EC 4.2.1.114). Catalysed by methanogen homoaconitase large subunit: hacA; methanogen homoaconitase small subunit: hacB.
Step 11: cis-(Homo)3-aconitate => (-)-threo-Iso(homo)3-citrate. cis-(Homo)3-aconitate + H2O <=> (-)-threo-Iso(homo)3-citrate (R10396, EC 4.2.1.114). Catalysed by methanogen homoaconitase large subunit: hacA; methanogen homoaconitase small subunit: hacB.
* Alternative to steps 10-11: (R)-(Homo)3-citrate <=> (-)-threo-Iso(homo)3-citrate (R10394, EC 4.2.1.114). Catalysed by methanogen homoaconitase large subunit: hacA; methanogen homoaconitase small subunit: hacB.
Step 12: (-)-threo-Iso(homo)3-citrate => 2-Oxosuberate. (-)-threo-Iso(homo)3-citrate + NAD+ <=> 2-Oxosuberate + CO2 + NADH + H+ (R08215, EC 1.1.1.-). Catalysed by methanogen homoisocitrate dehydrogenase: leuB1.

## Reaction sequence 2
Step 1: Pyruvate => (S)-2-Acetolactate. (S)-2-Acetolactate + CO2 <=> 2 Pyruvate (R00226, EC 2.2.1.6). Catalysed by acetolactate synthase I/II/III large subunit: ilvB1 (MCBB_1708), ilvB3 (MCBB_2357); acetolactate synthase I/III small subunit: ilvH (MCBB_2356).
Step 2: (S)-2-Acetolactate <=> 3-Hydroxy-3-methyl-2-oxobutanoic acid (R05071, EC 1.1.1.86). Catalysed by ketol-acid reductoisomerase: ilvC (MCBB_2355).
Step 3: 3-Hydroxy-3-methyl-2-oxobutanoic acid => (R)-2,3-Dihydroxy-3-methylbutanoate. (R)-2,3-Dihydroxy-3-methylbutanoate + NADP+ <=> 3-Hydroxy-3-methyl-2-oxobutanoic acid + NADPH + H+ (R04440, EC 1.1.1.86). Catalysed by ketol-acid reductoisomerase: ilvC.
* Alternative to steps 2-3: (S)-2-Acetolactate => (R)-2,3-Dihydroxy-3-methylbutanoate. (R)-2,3-Dihydroxy-3-methylbutanoate + NADP+ <=> (S)-2-Acetolactate + NADPH + H+ (R04439, EC 1.1.1.86). Catalysed by ketol-acid reductoisomerase: ilvC.
Step 4: (R)-2,3-Dihydroxy-3-methylbutanoate => 3-Methyl-2-oxobutanoic acid. (R)-2,3-Dihydroxy-3-methylbutanoate <=> 3-Methyl-2-oxobutanoic acid + H2O (R04441, EC 4.2.1.9). Catalysed by dihydroxy-acid dehydratase: ilvD (MCBB_2364).
Step 5: 3-Methyl-2-oxobutanoic acid <=> L-Valine. L-Valine + 2-Oxoglutarate <=> 3-Methyl-2-oxobutanoic acid + L-Glutamate (R01214, EC 2.6.1.42). Catalysed by branched-chain amino acid aminotransferase: ilvE (MCBB_2343).
Step 6: New starting compound: 2-Oxobutanoate => (S)-2-Aceto-2-hydroxybutanoate. Pyruvate + 2-Oxobutanoate <=> (S)-2-Aceto-2-hydroxybutanoate + CO2 (R08648, EC 2.2.1.6). Catalysed by acetolactate synthase I/II/III large subunit: ilvB1, ilvB3; acetolactate synthase I/III small subunit: ilvH.
Step 7: (S)-2-Aceto-2-hydroxybutanoate <=> (R)-3-Hydroxy-3-methyl-2-oxopentanoate (R05069, EC 1.1.1.86). Catalysed by ketol-acid reductoisomerase: ilvC.
Step 8: (R)-3-Hydroxy-3-methyl-2-oxopentanoate => (R)-2,3-Dihydroxy-3-methylpentanoate. (R)-2,3-Dihydroxy-3-methylpentanoate + NADP+ <=> (R)-3-Hydroxy-3-methyl-2-oxopentanoate + NADPH + H+ (R05068, EC 1.1.1.86). Catalysed by ketol-acid reductoisomerase: ilvC.
Step 9: (R)-2,3-Dihydroxy-3-methylpentanoate => (S)-3-Methyl-2-oxopentanoic acid. (R)-2,3-Dihydroxy-3-methylpentanoate <=> (S)-3-Methyl-2-oxopentanoic acid + H2O (R05070, EC 4.2.1.9). Catalysed by dihydroxy-acid dehydratase: ilvD.
Step 10: (S)-3-Methyl-2-oxopentanoic acid <=> L-Isoleucine. L-Isoleucine + 2-Oxoglutarate <=> (S)-3-Methyl-2-oxopentanoic acid + L-Glutamate (R02199, EC 2.6.1.42). Catalysed by branched-chain amino acid aminotransferase: ilvE.

## Reaction sequence 3
Step 1: L-Glutamate => N-Acetyl-L-glutamate. Acetyl-CoA + L-Glutamate <=> CoA + N-Acetyl-L-glutamate (R00259, EC 2.3.1.1). Catalysed by glutamate N-acetyltransferase / amino-acid N-acetyltransferase: argJ (MCBB_1235).
Step 2: N-Acetyl-L-glutamate => N-Acetyl-L-glutamate 5-phosphate. ATP + N-Acetyl-L-glutamate <=> ADP + N-Acetyl-L-glutamate 5-phosphate (R02649, EC 2.7.2.8). Catalysed by acetylglutamate kinase: argB (MCBB_1236).
Step 3: N-Acetyl-L-glutamate 5-phosphate => N-Acetyl-L-glutamate 5-semialdehyde. N-Acetyl-L-glutamate 5-semialdehyde + Orthophosphate + NADP+ <=> N-Acetyl-L-glutamate 5-phosphate + NADPH + H+ (R03443, EC 1.2.1.38). Catalysed by N-acetyl-gamma-glutamyl-phosphate reductase: argC (MCBB_1237).
Step 4: N-Acetyl-L-glutamate 5-semialdehyde => N-Acetylornithine. N-Acetylornithine + 2-Oxoglutarate <=> N-Acetyl-L-glutamate 5-semialdehyde + L-Glutamate (R02283, EC 2.6.1.11). Catalysed by acetylornithine/N-succinyldiaminopimelate aminotransferase: argD (MCBB_2311).
Step 5: N-Acetylornithine => L-Ornithine. N-Acetylornithine + L-Glutamate <=> L-Ornithine + N-Acetyl-L-glutamate (R02282, EC 2.3.1.35). Catalysed by glutamate N-acetyltransferase / amino-acid N-acetyltransferase: argJ.

## Reaction sequence 4
Step 1: Pyruvate => (R)-2-Methylmalate. Acetyl-CoA + Pyruvate + H2O <=> (R)-2-Methylmalate + CoA (R07399, EC 2.3.3.21). Catalysed by (R)-citramalate synthase: cimA (MCBB_0310).
Step 2: (R)-2-Methylmalate => 2-Methylmaleate. (R)-2-Methylmalate <=> 2-Methylmaleate + H2O (R03896, EC 4.2.1.35). Catalysed by 3-isopropylmalate/(R)-2-methylmalate dehydratase large subunit: leuC (MCBB_2237); 3-isopropylmalate/(R)-2-methylmalate dehydratase small subunit: leuD (MCBB_2236).
Step 3: 2-Methylmaleate => D-erythro-3-Methylmalate. 2-Methylmaleate + H2O <=> D-erythro-3-Methylmalate (R03898, EC 4.2.1.35). Catalysed by 3-isopropylmalate/(R)-2-methylmalate dehydratase large subunit: leuC; 3-isopropylmalate/(R)-2-methylmalate dehydratase small subunit: leuD.
Step 4: D-erythro-3-Methylmalate => 2-Oxobutanoate. 2-Oxobutanoate + CO2 + NADH + H+ <=> D-erythro-3-Methylmalate + NAD+ (R00994, EC 1.1.1.85). Catalysed by 3-isopropylmalate dehydrogenase: leuB3 (MCBB_2235).

## Reaction sequence 5
Step 1: 3-Methyl-2-oxobutanoic acid + Acetyl-CoA => alpha-Isopropylmalate. alpha-Isopropylmalate + CoA <=> Acetyl-CoA + 3-Methyl-2-oxobutanoic acid + H2O (R01213, EC 2.3.3.13). Catalysed by 2-isopropylmalate synthase: leuA (MCBB_0026).
Step 2: alpha-Isopropylmalate => (2R,3S)-3-Isopropylmalate. alpha-Isopropylmalate <=> 2-Isopropylmaleate + H2O (R03968, EC 4.2.1.33). Catalysed by 3-isopropylmalate/(R)-2-methylmalate dehydratase large subunit: leuC; 3-isopropylmalate/(R)-2-methylmalate dehydratase small subunit: leuD. Then: (2R,3S)-3-Isopropylmalate <=> 2-Isopropylmaleate + H2O (R04001, EC 4.2.1.33). Catalysed by 3-isopropylmalate/(R)-2-methylmalate dehydratase large subunit: leuC; 3-isopropylmalate/(R)-2-methylmalate dehydratase small subunit: leuD.
Step 3: (2R,3S)-3-Isopropylmalate => 4-Methyl-2-oxopentanoate. (2R,3S)-3-Isopropylmalate + NAD+ <=> (2S)-2-Isopropyl-3-oxosuccinate + NADH + H+ (R04426, EC 1.1.1.85). Catalysed by 3-isopropylmalate dehydrogenase: leuB3. Then: 4-Methyl-2-oxopentanoate + CO2 <=> (2S)-2-Isopropyl-3-oxosuccinate (R01652). Non-enzymatic.

## Further reactions
* L-Aspartate => 4-Phospho-L-aspartate. ATP + L-Aspartate <=> ADP + 4-Phospho-L-aspartate (R00480, EC 2.7.2.4). Catalysed by aspartate kinase: lysC (MCBB_0757).
* 4-Phospho-L-aspartate => L-Aspartate 4-semialdehyde. L-Aspartate 4-semialdehyde + Orthophosphate + NADP+ <=> 4-Phospho-L-aspartate + NADPH + H+ (R02291, EC 1.2.1.11). Catalysed by aspartate-semialdehyde dehydrogenase: asd_3 (MCBB_0761).
* Links 2-Oxoglutarate + L-Phenylalanine and L-Glutamate + Phenylpyruvate. L-Phenylalanine + 2-Oxoglutarate <=> Phenylpyruvate + L-Glutamate (R00694, EC 2.6.1.1). Catalysed by aspartate aminotransferase: MCBB_1468, aspC (MCBB_1636).
* Links 2-Oxoglutarate + L-Tyrosine and L-Glutamate + 3-(4-Hydroxyphenyl)pyruvate. L-Tyrosine + 2-Oxoglutarate <=> 3-(4-Hydroxyphenyl)pyruvate + L-Glutamate (R00734, EC 2.6.1.1). Catalysed by aspartate aminotransferase: MCBB_1468, aspC.
* 2-Oxoglutarate => Succinyl-CoA. 2 Reduced ferredoxin + Succinyl-CoA + CO2 + 2 H+ <=> 2 Oxidized ferredoxin + 2-Oxoglutarate + CoA (R01197, EC 1.2.7.11, 1.2.7.3). Catalysed by 2-oxoglutarate/2-oxoacid ferredoxin oxidoreductase subunit alpha: korA (MCBB_0234); 2-oxoglutarate/2-oxoacid ferredoxin oxidoreductase subunit beta: korB (MCBB_0235); 2-oxoglutarate ferredoxin oxidoreductase subunit delta: MCBB_0233; 2-oxoglutarate ferredoxin oxidoreductase subunit gamma: korC (MCBB_0236).
* 2-Oxoglutarate => Succinyl-CoA. 2-Oxoglutarate + CoA + NAD+ <=> Succinyl-CoA + CO2 + NADH + H+ (R08549, EC 1.2.1.105). Catalysed by dihydrolipoyl dehydrogenase: GR (MCBB_0595).
* Homoisocitrate => Oxaloglutarate. Homoisocitrate + NAD+ <=> Oxaloglutarate + NADH + H+ (R04862, EC 1.1.1.87). Catalysed by methanogen homoisocitrate dehydrogenase: leuB1.
* Oxaloglutarate => 2-Oxoadipate. Oxaloglutarate <=> 2-Oxoadipate + CO2 (R01936, EC 1.1.1.87). Catalysed by methanogen homoisocitrate dehydrogenase: leuB1.
* 2-Oxoadipate => Glutaryl-CoA. 2-Oxoadipate + CoA + NAD+ <=> Glutaryl-CoA + CO2 + NADH + H+ (R01933, EC 1.2.1.-). Catalysed by dihydrolipoyl dehydrogenase: GR.
* 2-Oxoadipate <=> L-2-Aminoadipate. L-2-Aminoadipate + 2-Oxoglutarate <=> 2-Oxoadipate + L-Glutamate (R01939, EC 2.6.1.39). Catalysed by 2-aminoadipate transaminase: MCBB_1472.
* Pyruvate => Acetyl-CoA. Pyruvate + CoA + NAD+ <=> Acetyl-CoA + CO2 + NADH + H+ (R00209, EC 1.2.1.104). Catalysed by dihydrolipoyl dehydrogenase: GR.
* Pyruvate => Acetyl-CoA. 2 Reduced ferredoxin + Acetyl-CoA + CO2 + 2 H+ <=> 2 Oxidized ferredoxin + Pyruvate + CoA (R01196, EC 1.2.7.1, 1.2.7.11). Catalysed by pyruvate ferredoxin oxidoreductase alpha subunit: porA (MCBB_1789); pyruvate ferredoxin oxidoreductase beta subunit: porB (MCBB_1790); pyruvate ferredoxin oxidoreductase delta subunit: porD (MCBB_1788); pyruvate ferredoxin oxidoreductase gamma subunit: porC (MCBB_1787); 2-oxoglutarate/2-oxoacid ferredoxin oxidoreductase subunit alpha: korA; 2-oxoglutarate/2-oxoacid ferredoxin oxidoreductase subunit beta: korB.
* 3-Methyl-2-oxobutanoic acid => 2-Methylpropanoyl-CoA. 3-Methyl-2-oxobutanoic acid + CoA + NAD+ <=> 2-Methylpropanoyl-CoA + CO2 + NADH + H+ (R01210, EC 1.2.1.25). Catalysed by dihydrolipoyl dehydrogenase: GR.
* 3-Methyl-2-oxobutanoic acid => 2-Methylpropanoyl-CoA. 3-Methyl-2-oxobutanoic acid + CoA + 2 Oxidized ferredoxin <=> 2-Methylpropanoyl-CoA + CO2 + 2 Reduced ferredoxin + H+ (R07160, EC 1.2.7.7). Catalysed by 2-oxoisovalerate ferredoxin oxidoreductase alpha subunit: vorB (MCBB_0194); 2-oxoisovalerate ferredoxin oxidoreductase beta subunit: vorA (MCBB_0195); 2-oxoisovalerate ferredoxin oxidoreductase delta subunit: vorC (MCBB_0193).
* 2-Oxobutanoate => Propanoyl-CoA. 2 Oxidized ferredoxin + 2-Oxobutanoate + CoA <=> 2 Reduced ferredoxin + Propanoyl-CoA + CO2 + 2 H+ (R01199, EC 1.2.7.1). Catalysed by pyruvate ferredoxin oxidoreductase alpha subunit: porA; pyruvate ferredoxin oxidoreductase beta subunit: porB; pyruvate ferredoxin oxidoreductase delta subunit: porD; pyruvate ferredoxin oxidoreductase gamma subunit: porC.
* 2-Oxobutanoate <=> (S)-2-Aminobutanoate. (S)-2-Aminobutanoate + 2-Oxoglutarate <=> 2-Oxobutanoate + L-Glutamate (R10991, EC 2.6.1.42). Catalysed by branched-chain amino acid aminotransferase: ilvE.
* (S)-3-Methyl-2-oxopentanoic acid => (S)-2-Methylbutanoyl-CoA. (S)-3-Methyl-2-oxopentanoic acid + CoA + NAD+ <=> (S)-2-Methylbutanoyl-CoA + CO2 + NADH + H+ (R03171, EC 1.2.1.25). Catalysed by dihydrolipoyl dehydrogenase: GR.
* (S)-3-Methyl-2-oxopentanoic acid => (S)-2-Methylbutanoyl-CoA. (S)-3-Methyl-2-oxopentanoic acid + CoA + 2 Oxidized ferredoxin <=> (S)-2-Methylbutanoyl-CoA + CO2 + 2 Reduced ferredoxin + H+ (R08567, EC 1.2.7.7). Catalysed by 2-oxoisovalerate ferredoxin oxidoreductase alpha subunit: vorB; 2-oxoisovalerate ferredoxin oxidoreductase beta subunit: vorA; 2-oxoisovalerate ferredoxin oxidoreductase delta subunit: vorC.
* Oxaloacetate <=> L-Aspartate. L-Aspartate + 2-Oxoglutarate <=> Oxaloacetate + L-Glutamate (R00355, EC 2.6.1.1). Catalysed by aspartate aminotransferase: MCBB_1468, aspC.
* alpha-Isopropylmalate => (2R,3S)-3-Isopropylmalate. (2R,3S)-3-Isopropylmalate <=> alpha-Isopropylmalate (R10170, EC 4.2.1.33). Catalysed by 3-isopropylmalate/(R)-2-methylmalate dehydratase large subunit: leuC; 3-isopropylmalate/(R)-2-methylmalate dehydratase small subunit: leuD.
* (2R,3S)-3-Isopropylmalate => 4-Methyl-2-oxopentanoate. (2R,3S)-3-Isopropylmalate + NAD+ <=> 4-Methyl-2-oxopentanoate + CO2 + NADH + H+ (R10052, EC 1.1.1.85). Catalysed by 3-isopropylmalate dehydrogenase: leuB3.
* 4-Methyl-2-oxopentanoate <=> L-Leucine. L-Leucine + 2-Oxoglutarate <=> 4-Methyl-2-oxopentanoate + L-Glutamate (R01090, EC 2.6.1.42). Catalysed by branched-chain amino acid aminotransferase: ilvE.
* 4-Methyl-2-oxopentanoate => 3-Methylbutanoyl-CoA. 4-Methyl-2-oxopentanoate + CoA + NAD+ <=> 3-Methylbutanoyl-CoA + CO2 + NADH + H+ (R01651, EC 1.2.1.25). Catalysed by dihydrolipoyl dehydrogenase: GR.
* 4-Methyl-2-oxopentanoate => 3-Methylbutanoyl-CoA. 4-Methyl-2-oxopentanoate + CoA + 2 Oxidized ferredoxin <=> 3-Methylbutanoyl-CoA + CO2 + 2 Reduced ferredoxin + H+ (R08566, EC 1.2.7.7). Catalysed by 2-oxoisovalerate ferredoxin oxidoreductase alpha subunit: vorB; 2-oxoisovalerate ferredoxin oxidoreductase beta subunit: vorA; 2-oxoisovalerate ferredoxin oxidoreductase delta subunit: vorC.
* L-Alanine <=> Pyruvate. L-Alanine + Glyoxylate <=> Pyruvate + Glycine (R00369, EC 2.6.1.-). Catalysed by 2-aminoadipate transaminase: MCBB_1472.
* 2-(2'-Methylthio)ethylmalic acid <=> 3-(2'-Methylthio)ethylmalic acid (R08620, EC 4.2.1.170). Catalysed by 3-isopropylmalate/(R)-2-methylmalate dehydratase large subunit: leuC.
* Links 2-Oxo-5-methylthiopentanoic acid and Homomethionine. 2-Oxo-5-methylthiopentanoic acid + L-Amino acid <=> Homomethionine + 2-Oxo acid (R08622, EC 2.6.1.-). Catalysed by branched-chain amino acid aminotransferase: ilvE.
* 2-(3'-Methylthio)propylmalic acid <=> 3-(3'-Methylthio)propylmalic acid (R08624, EC 4.2.1.170). Catalysed by 3-isopropylmalate/(R)-2-methylmalate dehydratase large subunit: leuC.
* Links 2-Oxo-6-methylthiohexanoic acid and Dihomomethionine. 2-Oxo-6-methylthiohexanoic acid + L-Amino acid <=> Dihomomethionine + 2-Oxo acid (R08626, EC 2.6.1.-). Catalysed by branched-chain amino acid aminotransferase: ilvE.
* 2-(4'-Methylthio)butylmalic acid <=> 3-(4'-Methylthio)butylmalic acid (R08628, EC 4.2.1.170). Catalysed by 3-isopropylmalate/(R)-2-methylmalate dehydratase large subunit: leuC.
* 2-(5'-Methylthio)pentylmalic acid <=> 3-(5'-Methylthio)pentylmalic acid (R08634, EC 4.2.1.170). Catalysed by 3-isopropylmalate/(R)-2-methylmalate dehydratase large subunit: leuC.
* 2-(6'-Methylthio)hexylmalic acid <=> 3-(6'-Methylthio)hexylmalic acid (R08641, EC 4.2.1.170). Catalysed by 3-isopropylmalate/(R)-2-methylmalate dehydratase large subunit: leuC.
* 2-(7'-Methylthio)heptylmalic acid <=> 3-(7'-Methylthio)heptylmalic acid (R08645, EC 4.2.1.170). Catalysed by 3-isopropylmalate/(R)-2-methylmalate dehydratase large subunit: leuC.

This pathway is 2-Oxocarboxylic acid metabolism - Methanobacterium congolense.
KEGG pathway mcub01210
Class: Pathway map

2-Oxocarboxylic acids, also called 2-oxo acids and alpha-keto acids, are the most elementary set of metabolites that includes pyruvate (2-oxopropanoate), 2-oxobutanoate, oxaloacetate (2-oxosuccinate) and 2-oxoglutarate. This diagram illustrates the architecture of chain extension and modification reaction modules for 2-oxocarboxylic acids. The chain extension module RM001 is a tricarboxylic pathway where acetyl-CoA derived carbon is used to extend the chain length by one. The chain modification modules RM002 (including RM032) and RM033, together with a reductive amination step (RC00006 or RC00036), generate basic and branched-chain amino acids, respectively. The modification module RM030 is used in the biosynthesis of glucosinolates, a class of plant secondary metabolites, for conversion to oxime followed by addition of thio-glucose moiety. Furthermore, the chain extension from 2-oxoadipate to 2-oxosuberate is followed by coenzyme B biosynthesis in methonogenic archaea.

## Modules complete in this genome
* Valine/isoleucine biosynthesis, pyruvate => valine / 2-oxobutanoate => isoleucine (M00019)
* Ornithine biosynthesis, glutamate => ornithine (M00028)
* Isoleucine biosynthesis, pyruvate => 2-oxobutanoate (M00535)
* 2-Oxocarboxylic acid chain extension, 2-oxoglutarate => 2-oxoadipate => 2-oxopimelate => 2-oxosuberate (M00608)
* Leucine biosynthesis, 2-oxoisovalerate => 2-oxoisocaproate (M00432)
* Pyruvate oxidation, pyruvate => acetyl-CoA (M00307)

## Related pathways
* Citrate cycle (TCA cycle); Arginine biosynthesis; Alanine, aspartate and glutamate metabolism; Glycine, serine and threonine metabolism; Cysteine and methionine metabolism; Valine, leucine and isoleucine biosynthesis; Lysine biosynthesis; Lysine degradation; Pyruvate metabolism; Propanoate metabolism; Methane metabolism
